One subsystem of reconC (gabrielatof/MCF7-Fn-MetabolicModel), a genome-scale metabolic model of Homo sapiens: 5 reactions and 12 genes.

1. 2-oxoglutarate dehydrogenase, EC 2.3.1.61
   2-oxoglutarate(2-) + coenzyme A(4-) + NAD(1-) -> carbon dioxide + NADH(2-) + succinyl-CoA(5-)  (mitochondrion)
   Genes: PDHX and DLD and DLST and OGDH
   Evidence: PMID 1542694
   Note: EC taken from Ligand TV. Genetic

2. Succinate--CoA ligase (GDP-forming), EC 6.2.1.4
   coenzyme A(4-) + GTP(4-) + succinate(2-) <-> hydrogenphosphate + GDP(3-) + succinyl-CoA(5-)  (mitochondrion)
   Genes: SUCLG1 and SUCLG2
   Evidence: PMID 9765291

3. Succinate--CoA ligase (ADP-forming), EC 6.2.1.5
   coenzyme A(4-) + ATP(4-) + succinate(2-) <-> ADP(3-) + hydrogenphosphate + succinyl-CoA(5-)  (mitochondrion)
   Genes: SUCLA2 and SUCLG1
   Evidence: PMID 9765291
   Note: MIPS: cofactor ATP IF changed EC from 6.2.1.4 to 6.2.1.5 - NCD

4. succinate dehydrogenase, EC 1.3.99.1
   FAD + succinate(2-) <-> FADH2(2-) + fumarate(2-)  (mitochondrion)
   Genes: SDHA and SDHB and SDHC and SDHD
   Evidence: PMID 6945861
   Note: NCD. Biochemical, Genetic

5. fumarase, mitochondrial, EC 4.2.1.2
   water + fumarate(2-) <-> (S)-malate(2-)  (mitochondrion)
   Genes: FH
   Evidence: PMID 16774737, 17111171, 17111172
   Note: IF. Biochemical

Genes: PDHX, DLD, DLST, OGDH, FH, SDHA, SDHB, SDHC, SDHD, SUCLG1, SUCLG2, SUCLA2

Subsystem: Citric acid cycle